Folate biosynthesis - Myroides sp. ZB35
KEGG pathway myz00790
Organism: Myroides sp. ZB35 (Prokaryotes > Bacteria > Bacteroidota > Myroides)
The steps and any description are KEGG's general ones. This genome's genes are matched to them by orthology.
Class: Metabolism > Metabolism of cofactors and vitamins

## Tetrahydrofolate biosynthesis, GTP => THF (module M00126, partly present)
(1) GTP => Formamidopyrimidine nucleoside triphosphate. GTP + H2O <=> Formamidopyrimidine nucleoside triphosphate (R00428, EC 3.5.4.16). Catalysed by GTP cyclohydrolase IA: BK054_11930.
(2) Formamidopyrimidine nucleoside triphosphate => 2,5-Diaminopyrimidine nucleoside triphosphate. Formamidopyrimidine nucleoside triphosphate + H2O <=> 2,5-Diaminopyrimidine nucleoside triphosphate + Formate (R05046, EC 3.5.4.16). Catalysed by GTP cyclohydrolase IA: BK054_11930.
(3) 2,5-Diaminopyrimidine nucleoside triphosphate <=> 2,5-Diamino-6-(5'-triphosphoryl-3',4'-trihydroxy-2'-oxopentyl)-amino-4-oxopyrimidine (R05048, EC 3.5.4.16). Catalysed by GTP cyclohydrolase IA: BK054_11930.
(4) 2,5-Diamino-6-(5'-triphosphoryl-3',4'-trihydroxy-2'-oxopentyl)-amino-4-oxopyrimidine => 7,8-Dihydroneopterin 3'-triphosphate. 7,8-Dihydroneopterin 3'-triphosphate + H2O <=> 2,5-Diamino-6-(5'-triphosphoryl-3',4'-trihydroxy-2'-oxopentyl)-amino-4-oxopyrimidine (R04639, EC 3.5.4.16). Catalysed by GTP cyclohydrolase IA: BK054_11930.
(5) 7,8-Dihydroneopterin 3'-triphosphate => Dihydroneopterin phosphate. Reaction R04638. No gene is listed for this step.
(6) Dihydroneopterin phosphate => 7,8-Dihydroneopterin. Reaction R04621. No gene is listed for this step.
* Alternative to steps 5-6: 7,8-Dihydroneopterin 3'-triphosphate => 7,8-Dihydroneopterin. 7,8-Dihydroneopterin 3'-triphosphate + 3 H2O <=> 7,8-Dihydroneopterin + 3 Orthophosphate (R04620, EC 3.1.3.1). Catalysed by alkaline phosphatase: BK054_13330; alkaline phosphatase D: BK054_06110.
(7) 7,8-Dihydroneopterin => 6-(Hydroxymethyl)-7,8-dihydropterin. 7,8-Dihydroneopterin <=> Glycolaldehyde + 6-(Hydroxymethyl)-7,8-dihydropterin (R03504, EC 4.1.2.25). Catalysed by 7,8-dihydroneopterin aldolase/epimerase/oxygenase: BK054_05255.
(8) 6-(Hydroxymethyl)-7,8-dihydropterin => 6-Hydroxymethyl-7,8-dihydropterin diphosphate. Reaction R03503. No gene is listed for this step.
(9) From the product of step 7: 6-(Hydroxymethyl)-7,8-dihydropterin => Dihydropteroate. 6-(Hydroxymethyl)-7,8-dihydropterin + 4-Aminobenzoate <=> Dihydropteroate + H2O (R03066, EC 2.5.1.15). Catalysed by dihydropteroate synthase: BK054_17920.
(10) From the product of step 8: 6-Hydroxymethyl-7,8-dihydropterin diphosphate => Dihydropteroate. 6-Hydroxymethyl-7,8-dihydropterin diphosphate + 4-Aminobenzoate <=> Diphosphate + Dihydropteroate (R03067, EC 2.5.1.15). Catalysed by dihydropteroate synthase: BK054_17920.
(11) Dihydropteroate => Dihydrofolate. ATP + Dihydropteroate + L-Glutamate <=> ADP + Orthophosphate + Dihydrofolate (R02237, EC 6.3.2.12, 6.3.2.17). Catalysed by dihydrofolate synthase / folylpolyglutamate synthase: BK054_00610.
(12) Dihydrofolate <=> Tetrahydrofolate. Tetrahydrofolate + NAD+ <=> Dihydrofolate + NADH + H+ (R00936, EC 1.5.1.3). Catalysed by dihydrofolate reductase: BK054_08675. Alternatively: Tetrahydrofolate + NADP+ <=> Dihydrofolate + NADPH + H+ (R00939, EC 1.5.1.3). Catalysed by dihydrofolate reductase: BK054_08675.

## PreQ1 biosynthesis, GTP => 7-Aminomethyl-7-deazaguanine (module M00988, partly present)
(1) GTP => Formamidopyrimidine nucleoside triphosphate. Reaction R00428 (BK054_11930), as in step 1 of module M00126.
(2) Formamidopyrimidine nucleoside triphosphate => 2,5-Diaminopyrimidine nucleoside triphosphate. Reaction R05046 (BK054_11930), as in step 2 of module M00126.
(3) 2,5-Diaminopyrimidine nucleoside triphosphate => 2,5-Diamino-6-(5'-triphosphoryl-3',4'-trihydroxy-2'-oxopentyl)-amino-4-oxopyrimidine. Reaction R05048 (BK054_11930), as in step 3 of module M00126.
(4) 2,5-Diamino-6-(5'-triphosphoryl-3',4'-trihydroxy-2'-oxopentyl)-amino-4-oxopyrimidine => 7,8-Dihydroneopterin 3'-triphosphate. Reaction R04639 (BK054_11930), as in step 4 of module M00126.
(5) 7,8-Dihydroneopterin 3'-triphosphate => 6-Carboxy-5,6,7,8-tetrahydropterin. 7,8-Dihydroneopterin 3'-triphosphate + H2O <=> 6-Carboxy-5,6,7,8-tetrahydropterin + Acetaldehyde + Triphosphate (R09959, EC 4.1.2.50). Catalysed by 6-pyruvoyltetrahydropterin/6-carboxytetrahydropterin synthase: BK054_01490, BK054_06580.
(6) 6-Carboxy-5,6,7,8-tetrahydropterin => 7-Carboxy-7-carbaguanine. 6-Carboxy-5,6,7,8-tetrahydropterin <=> 7-Carboxy-7-carbaguanine + Ammonia (R10002, EC 4.3.99.3). Catalysed by 7-carboxy-7-deazaguanine synthase: BK054_08860.
(7) 7-Carboxy-7-carbaguanine => 7-Cyano-7-carbaguanine. Reaction R09978. No gene is listed for this step.
(8) 7-Cyano-7-carbaguanine => 7-Aminomethyl-7-carbaguanine. Reaction R07605. No gene is listed for this step.

## Further reactions
* GTP => 2,5-Diamino-6-(5-phospho-D-ribosylamino)pyrimidin-4(3H)-one. GTP + 4 H2O <=> Formate + 2,5-Diamino-6-(5-phospho-D-ribosylamino)pyrimidin-4(3H)-one + 2 Orthophosphate (R00425, EC 3.5.4.25). Catalysed by 3,4-dihydroxy 2-butanone 4-phosphate synthase / GTP cyclohydrolase II: BK054_00340.
* 7,8-Dihydroneopterin 3'-triphosphate => 6-Pyruvoyltetrahydropterin. 7,8-Dihydroneopterin 3'-triphosphate <=> 6-Pyruvoyltetrahydropterin + Triphosphate (R04286, EC 4.2.3.12). Catalysed by 6-pyruvoyltetrahydropterin/6-carboxytetrahydropterin synthase: BK054_01490, BK054_06580.
* 7,8-Dihydroneopterin => 7,8-Dihydroxanthopterin. 7,8-Dihydroneopterin + Oxygen <=> 7,8-Dihydroxanthopterin + Formate + Glycolaldehyde (R11037, EC 1.13.11.81). Catalysed by 7,8-dihydroneopterin aldolase/epimerase/oxygenase: BK054_05255.
* 7,8-Dihydroneopterin <=> 7,8-Dihydromonapterin (R11073, EC 5.1.99.8). Catalysed by 7,8-dihydroneopterin aldolase/epimerase/oxygenase: BK054_05255.
* Dihydrofolate <=> Folate. Dihydrofolate + NAD+ <=> Folate + NADH + H+ (R02235, EC 1.5.1.3). Catalysed by dihydrofolate reductase: BK054_08675.
* Folate => Tetrahydrofolate. Tetrahydrofolate + 2 NAD+ <=> Folate + 2 NADH + 2 H+ (R00937, EC 1.5.1.3). Catalysed by dihydrofolate reductase: BK054_08675.
* Tetrahydrofolate <=> THF-L-glutamate. ATP + Tetrahydrofolate + L-Glutamate <=> ADP + Orthophosphate + THF-L-glutamate (R00942, EC 6.3.2.17). Catalysed by dihydrofolate synthase / folylpolyglutamate synthase: BK054_00610.
* Folate => Tetrahydrofolate. Tetrahydrofolate + 2 NADP+ <=> Folate + 2 NADPH + 2 H+ (R00940, EC 1.5.1.3). Catalysed by dihydrofolate reductase: BK054_08675.
* Dihydrofolate <=> Folate. Dihydrofolate + NADP+ <=> Folate + NADPH + H+ (R02236, EC 1.5.1.3). Catalysed by dihydrofolate reductase: BK054_08675.
* Tetrahydrobiopterin => 4a-Hydroxytetrahydrobiopterin. L-Phenylalanine + Tetrahydrobiopterin + Oxygen <=> L-Tyrosine + 4a-Hydroxytetrahydrobiopterin (R07211, EC 1.14.16.1). Catalysed by phenylalanine-4-hydroxylase: BK054_03185.
* 7,8-Dihydrobiopterin => Tetrahydrobiopterin. Tetrahydrobiopterin + NADP+ <=> 7,8-Dihydrobiopterin + NADPH + H+ (R11765, EC 1.5.1.3). Catalysed by dihydrofolate reductase: BK054_08675.
* Chorismate => 4-Amino-4-deoxychorismate. Chorismate + L-Glutamine <=> 4-Amino-4-deoxychorismate + L-Glutamate (R01716, EC 2.6.1.85). Catalysed by para-aminobenzoate synthetase component II: BK054_17460; para-aminobenzoate synthetase component I: BK054_17465.
* THF-polyglutamate <=> THF-polyglutamate. ATP + THF-polyglutamate(n) + L-Glutamate <=> ADP + Orthophosphate + THF-polyglutamate(n+1) (R04241, EC 6.3.2.17). Catalysed by dihydrofolate synthase / folylpolyglutamate synthase: BK054_00610.

## Compounds on the reference map, across all species
GTP; Tetrahydrofolate; 5-Phospho-alpha-D-ribose 1-diphosphate; 4-Hydroxybenzoate; Chorismate; Glycolaldehyde; Dihydrobiopterin; Tetrahydrobiopterin; Dihydrofolate; Folate; 4-Aminobenzoate; Sepiapterin; Dihydropteroate; 5,6,7,8-Tetrahydromethanopterin; 6-(Hydroxymethyl)-7,8-dihydropterin; 2,5-Diamino-6-(5-phospho-D-ribosylamino)pyrimidin-4(3H)-one; Pyrimidodiazepine; 7,8-Dihydrobiopterin; THF-polyglutamate; 6-Pyruvoyltetrahydropterin; 6-Lactoyl-5,6,7,8-tetrahydropterin; 6-Hydroxymethyl-7,8-dihydropterin diphosphate; 7,8-Dihydroneopterin; 7,8-Dihydroneopterin 3'-triphosphate; Formamidopyrimidine nucleoside triphosphate; 2,5-Diaminopyrimidine nucleoside triphosphate; Molybdopterin; Dihydroneopterin phosphate; Neopterin; 7,8-Dihydromethanopterin; 2,5-Diamino-6-(5'-triphosphoryl-3',4'-trihydroxy-2'-oxopentyl)-amino-4-oxopyrimidine; Biopterin; THF-L-glutamate; 4-Amino-4-deoxychorismate; 4a-Hydroxytetrahydrobiopterin; 7-Cyano-7-carbaguanine; 7-Aminomethyl-7-carbaguanine; Molybdoenzyme molybdenum cofactor; Precursor Z; Tetrahydrosarcinapterin; Adenylated molybdopterin; Guanylyl molybdenum cofactor; 6-Carboxy-5,6,7,8-tetrahydropterin; 7-Carboxy-7-carbaguanine; L-threo-Tetrahydrobiopterin; 4-(beta-D-Ribofuranosyl)aniline 5'-phosphate; N-[(7,8-Dihydropterin-6-yl)methyl]-4-(beta-D-ribofuranosyl)aniline 5'-phosphate; 7,8-Dihydroneopterin 2'-phosphate; 7,8-Dihydroneopterin 2',3'-cyclic phosphate; 5,6,7,8-Tetrahydromonapterin; 7,8-Dihydromonapterin; 7,8-Dihydroxanthopterin; 7,8-Dihydromonapterin 3'-triphosphate; 4-(beta-D-Ribofuranosyl)phenol 5'-phosphate; (8S)-3',8-Cyclo-7,8-dihydroguanosine 5'-triphosphate; Cytidylyl molybdenum cofactor; Thio-molybdenum cofactor; 6-(1'-Hydroxy-2'-oxopropyl)-tetrahydropterin

## Related pathways
* Purine metabolism; Benzoate degradation; Phenylalanine, tyrosine and tryptophan biosynthesis; One carbon pool by folate; Methane metabolism
